Protein assembly in Homo sapiens
Subsystem of blankName (saracardoso/Metabolic_Models), a genome-scale metabolic model of Homo sapiens. It holds 24 reactions and 13 genes.

- 1827 ATP + 13 glycyl-tRNA(gly) + 1828 H2O + 63 L-alanyl-tRNA(ala) + 27 L-arginyl-tRNA(arg) + 17 L-asparaginyl-tRNA(asn) + 36 L-aspartyl-tRNA(asp) + 35 L-cysteinyl-tRNA(cys) + 20 L-glutaminyl-tRNA(gln) + 62 L-glutamyl-tRNA(glu) + 16 L-histidyl-tRNA(his) + 9 L-isoleucyl-tRNA(ile) + 64 L-leucyl-tRNA(leu) + 60 L-lysyl-tRNA(lys) + 7 L-methionyl-tRNA(met) + 35 L-phenylalanyl-tRNA(phe) + 24 L-prolyl-tRNA(pro) + 28 L-seryl-tRNA(ser) + 29 L-threonyl-tRNA(thr) + 2 L-tryptophanyl-tRNA(trp) + 19 L-tyrosyl-tRNA(tyr) + 43 L-valyl-tRNA(val) → 1827 ADP + albumin + 2425 H+ + 1827 Pi + 63 tRNA(ala) + 27 tRNA(arg) + 17 tRNA(asn) + 36 tRNA(asp) + 35 tRNA(cys) + 20 tRNA(gln) + 62 tRNA(glu) + 13 tRNA(gly) + 16 tRNA(his) + 9 tRNA(ile) + 64 tRNA(leu) + 60 tRNA(lys) + 7 tRNA(met) + 35 tRNA(phe) + 24 tRNA(pro) + 28 tRNA(ser) + 29 tRNA(thr) + 2 tRNA(trp) + 19 tRNA(tyr) + 43 tRNA(val) in the cytosol. MAR05151, encoded by ALB. Closed in the default model.
- 1269 ATP + 16 glycyl-tRNA(gly) + 1270 H2O + 34 L-alanyl-tRNA(ala) + 16 L-arginyl-tRNA(arg) + 19 L-asparaginyl-tRNA(asn) + 25 L-aspartyl-tRNA(asp) + 3 L-cysteinyl-tRNA(cys) + 17 L-glutaminyl-tRNA(gln) + 29 L-glutamyl-tRNA(glu) + 9 L-histidyl-tRNA(his) + 20 L-isoleucyl-tRNA(ile) + 59 L-leucyl-tRNA(leu) + 26 L-lysyl-tRNA(lys) + 14 L-methionyl-tRNA(met) + 25 L-phenylalanyl-tRNA(phe) + 16 L-prolyl-tRNA(pro) + 30 L-seryl-tRNA(ser) + 29 L-threonyl-tRNA(thr) + 3 L-tryptophanyl-tRNA(trp) + 9 L-tyrosyl-tRNA(tyr) + 24 L-valyl-tRNA(val) → 1269 ADP + antichymotrypsin + 1680 H+ + 1269 Pi + 34 tRNA(ala) + 16 tRNA(arg) + 19 tRNA(asn) + 25 tRNA(asp) + 3 tRNA(cys) + 17 tRNA(gln) + 29 tRNA(glu) + 16 tRNA(gly) + 9 tRNA(his) + 20 tRNA(ile) + 59 tRNA(leu) + 26 tRNA(lys) + 14 tRNA(met) + 25 tRNA(phe) + 16 tRNA(pro) + 30 tRNA(ser) + 29 tRNA(thr) + 3 tRNA(trp) + 9 tRNA(tyr) + 24 tRNA(val) in the cytosol. MAR05152, encoded by SERPINA3. Closed in the default model.
- 1254 ATP + 24 glycyl-tRNA(gly) + 1255 H2O + 26 L-alanyl-tRNA(ala) + 7 L-arginyl-tRNA(arg) + 19 L-asparaginyl-tRNA(asn) + 24 L-aspartyl-tRNA(asp) + 3 L-cysteinyl-tRNA(cys) + 18 L-glutaminyl-tRNA(gln) + 32 L-glutamyl-tRNA(glu) + 13 L-histidyl-tRNA(his) + 20 L-isoleucyl-tRNA(ile) + 51 L-leucyl-tRNA(leu) + 34 L-lysyl-tRNA(lys) + 10 L-methionyl-tRNA(met) + 27 L-phenylalanyl-tRNA(phe) + 19 L-prolyl-tRNA(pro) + 25 L-seryl-tRNA(ser) + 30 L-threonyl-tRNA(thr) + 3 L-tryptophanyl-tRNA(trp) + 6 L-tyrosyl-tRNA(tyr) + 27 L-valyl-tRNA(val) → 1254 ADP + antitrypsin + 1657 H+ + 1254 Pi + 26 tRNA(ala) + 7 tRNA(arg) + 19 tRNA(asn) + 24 tRNA(asp) + 3 tRNA(cys) + 18 tRNA(gln) + 32 tRNA(glu) + 24 tRNA(gly) + 13 tRNA(his) + 20 tRNA(ile) + 51 tRNA(leu) + 34 tRNA(lys) + 10 tRNA(met) + 27 tRNA(phe) + 19 tRNA(pro) + 25 tRNA(ser) + 30 tRNA(thr) + 3 tRNA(trp) + 6 tRNA(tyr) + 27 tRNA(val) in the cytosol. MAR05153, encoded by SERPINA1. Closed in the default model.
- 13683 ATP + 207 glycyl-tRNA(gly) + 13684 H2O + 275 L-alanyl-tRNA(ala) + 150 L-arginyl-tRNA(arg) + 247 L-asparaginyl-tRNA(asn) + 233 L-aspartyl-tRNA(asp) + 25 L-cysteinyl-tRNA(cys) + 230 L-glutaminyl-tRNA(gln) + 298 L-glutamyl-tRNA(glu) + 115 L-histidyl-tRNA(his) + 285 L-isoleucyl-tRNA(ile) + 533 L-leucyl-tRNA(leu) + 357 L-lysyl-tRNA(lys) + 79 L-methionyl-tRNA(met) + 224 L-phenylalanyl-tRNA(phe) + 171 L-prolyl-tRNA(pro) + 392 L-seryl-tRNA(ser) + 300 L-threonyl-tRNA(thr) + 37 L-tryptophanyl-tRNA(trp) + 151 L-tyrosyl-tRNA(tyr) + 252 L-valyl-tRNA(val) → 13683 ADP + apoB100 + 18220 H+ + 13683 Pi + 275 tRNA(ala) + 150 tRNA(arg) + 247 tRNA(asn) + 233 tRNA(asp) + 25 tRNA(cys) + 230 tRNA(gln) + 298 tRNA(glu) + 207 tRNA(gly) + 115 tRNA(his) + 285 tRNA(ile) + 533 tRNA(leu) + 357 tRNA(lys) + 79 tRNA(met) + 224 tRNA(phe) + 171 tRNA(pro) + 392 tRNA(ser) + 300 tRNA(thr) + 37 tRNA(trp) + 151 tRNA(tyr) + 252 tRNA(val) in the cytosol. MAR05154, encoded by APOB. Closed in the default model.
- 372 ATP + 6 glycyl-tRNA(gly) + 373 H2O + 11 L-alanyl-tRNA(ala) + 9 L-arginyl-tRNA(arg) + L-asparaginyl-tRNA(asn) + 8 L-aspartyl-tRNA(asp) + 2 L-cysteinyl-tRNA(cys) + 7 L-glutaminyl-tRNA(gln) + 5 L-glutamyl-tRNA(glu) + L-histidyl-tRNA(his) + 4 L-isoleucyl-tRNA(ile) + 20 L-leucyl-tRNA(leu) + 4 L-lysyl-tRNA(lys) + 5 L-methionyl-tRNA(met) + 3 L-phenylalanyl-tRNA(phe) + 9 L-prolyl-tRNA(pro) + 8 L-seryl-tRNA(ser) + 6 L-threonyl-tRNA(thr) + 4 L-tyrosyl-tRNA(tyr) + 11 L-valyl-tRNA(val) → 372 ADP + apo-[ACP] + 496 H+ + 372 Pi + 11 tRNA(ala) + 9 tRNA(arg) + tRNA(asn) + 8 tRNA(asp) + 2 tRNA(cys) + 7 tRNA(gln) + 5 tRNA(glu) + 6 tRNA(gly) + tRNA(his) + 4 tRNA(ile) + 20 tRNA(leu) + 4 tRNA(lys) + 5 tRNA(met) + 3 tRNA(phe) + 9 tRNA(pro) + 8 tRNA(ser) + 6 tRNA(thr) + 4 tRNA(tyr) + 11 tRNA(val) in the cytosol. MAR05155, no gene assigned. Closed in the default model.
- 261 ATP + 3 glycyl-tRNA(gly) + 262 H2O + 3 L-alanyl-tRNA(ala) + L-arginyl-tRNA(arg) + L-asparaginyl-tRNA(asn) + 13 L-aspartyl-tRNA(asp) + L-cysteinyl-tRNA(cys) + 3 L-glutaminyl-tRNA(gln) + 9 L-glutamyl-tRNA(glu) + L-histidyl-tRNA(his) + 8 L-isoleucyl-tRNA(ile) + 10 L-leucyl-tRNA(leu) + 7 L-lysyl-tRNA(lys) + 5 L-methionyl-tRNA(met) + 3 L-phenylalanyl-tRNA(phe) + 5 L-prolyl-tRNA(pro) + 3 L-seryl-tRNA(ser) + L-threonyl-tRNA(thr) + 4 L-tyrosyl-tRNA(tyr) + 6 L-valyl-tRNA(val) → 261 ADP + 334 H+ + mitoApo-[ACP] + 261 Pi + 3 tRNA(ala) + tRNA(arg) + tRNA(asn) + 13 tRNA(asp) + tRNA(cys) + 3 tRNA(gln) + 9 tRNA(glu) + 3 tRNA(gly) + tRNA(his) + 8 tRNA(ile) + 10 tRNA(leu) + 7 tRNA(lys) + 5 tRNA(met) + 3 tRNA(phe) + 5 tRNA(pro) + 3 tRNA(ser) + tRNA(thr) + 4 tRNA(tyr) + 6 tRNA(val) in the cytosol. MAR05156, no gene assigned. Closed in the default model.
- 249 ATP + 3 glycyl-tRNA(gly) + 250 H2O + 5 L-alanyl-tRNA(ala) + 4 L-arginyl-tRNA(arg) + L-asparaginyl-tRNA(asn) + 4 L-aspartyl-tRNA(asp) + 3 L-glutaminyl-tRNA(gln) + 8 L-glutamyl-tRNA(glu) + 4 L-isoleucyl-tRNA(ile) + 12 L-leucyl-tRNA(leu) + 9 L-lysyl-tRNA(lys) + 2 L-methionyl-tRNA(met) + 4 L-phenylalanyl-tRNA(phe) + 4 L-prolyl-tRNA(pro) + 9 L-seryl-tRNA(ser) + 3 L-threonyl-tRNA(thr) + L-tryptophanyl-tRNA(trp) + 7 L-valyl-tRNA(val) → 249 ADP + apoC1 + 333 H+ + 249 Pi + 5 tRNA(ala) + 4 tRNA(arg) + tRNA(asn) + 4 tRNA(asp) + 3 tRNA(gln) + 8 tRNA(glu) + 3 tRNA(gly) + 4 tRNA(ile) + 12 tRNA(leu) + 9 tRNA(lys) + 2 tRNA(met) + 4 tRNA(phe) + 4 tRNA(pro) + 9 tRNA(ser) + 3 tRNA(thr) + tRNA(trp) + 7 tRNA(val) in the cytosol. MAR05157, encoded by APOC1. Closed in the default model.
- 303 ATP + 5 glycyl-tRNA(gly) + 304 H2O + 7 L-alanyl-tRNA(ala) + 2 L-arginyl-tRNA(arg) + L-asparaginyl-tRNA(asn) + 4 L-aspartyl-tRNA(asp) + 8 L-glutaminyl-tRNA(gln) + 8 L-glutamyl-tRNA(glu) + L-isoleucyl-tRNA(ile) + 15 L-leucyl-tRNA(leu) + 6 L-lysyl-tRNA(lys) + 3 L-methionyl-tRNA(met) + 4 L-phenylalanyl-tRNA(phe) + 5 L-prolyl-tRNA(pro) + 9 L-seryl-tRNA(ser) + 10 L-threonyl-tRNA(thr) + L-tryptophanyl-tRNA(trp) + 5 L-tyrosyl-tRNA(tyr) + 7 L-valyl-tRNA(val) → 303 ADP + apoC2 + 400 H+ + 303 Pi + 7 tRNA(ala) + 2 tRNA(arg) + tRNA(asn) + 4 tRNA(asp) + 8 tRNA(gln) + 8 tRNA(glu) + 5 tRNA(gly) + tRNA(ile) + 15 tRNA(leu) + 6 tRNA(lys) + 3 tRNA(met) + 4 tRNA(phe) + 5 tRNA(pro) + 9 tRNA(ser) + 10 tRNA(thr) + tRNA(trp) + 5 tRNA(tyr) + 7 tRNA(val) in the cytosol. MAR05158, encoded by APOC2. Closed in the default model.
- 297 ATP + 3 glycyl-tRNA(gly) + 298 H2O + 15 L-alanyl-tRNA(ala) + 4 L-arginyl-tRNA(arg) + 7 L-aspartyl-tRNA(asp) + 6 L-glutaminyl-tRNA(gln) + 5 L-glutamyl-tRNA(glu) + L-histidyl-tRNA(his) + 11 L-leucyl-tRNA(leu) + 6 L-lysyl-tRNA(lys) + 3 L-methionyl-tRNA(met) + 4 L-phenylalanyl-tRNA(phe) + 3 L-prolyl-tRNA(pro) + 12 L-seryl-tRNA(ser) + 5 L-threonyl-tRNA(thr) + 3 L-tryptophanyl-tRNA(trp) + 2 L-tyrosyl-tRNA(tyr) + 9 L-valyl-tRNA(val) → 297 ADP + apoC3 + 394 H+ + 297 Pi + 15 tRNA(ala) + 4 tRNA(arg) + 7 tRNA(asp) + 6 tRNA(gln) + 5 tRNA(glu) + 3 tRNA(gly) + tRNA(his) + 11 tRNA(leu) + 6 tRNA(lys) + 3 tRNA(met) + 4 tRNA(phe) + 3 tRNA(pro) + 12 tRNA(ser) + 5 tRNA(thr) + 3 tRNA(trp) + 2 tRNA(tyr) + 9 tRNA(val) in the cytosol. MAR05159, encoded by APOC3. Closed in the default model.
- 8022 ATP + 262 glycyl-tRNA(gly) + 8023 H2O + 134 L-alanyl-tRNA(ala) + 134 L-arginyl-tRNA(arg) + 138 L-asparaginyl-tRNA(asn) + 176 L-aspartyl-tRNA(asp) + 48 L-cysteinyl-tRNA(cys) + 110 L-glutaminyl-tRNA(gln) + 186 L-glutamyl-tRNA(glu) + 62 L-histidyl-tRNA(his) + 104 L-isoleucyl-tRNA(ile) + 166 L-leucyl-tRNA(leu) + 154 L-lysyl-tRNA(lys) + 48 L-methionyl-tRNA(met) + 98 L-phenylalanyl-tRNA(phe) + 114 L-prolyl-tRNA(pro) + 278 L-seryl-tRNA(ser) + 182 L-threonyl-tRNA(thr) + 60 L-tryptophanyl-tRNA(trp) + 98 L-tyrosyl-tRNA(tyr) + 122 L-valyl-tRNA(val) → 8022 ADP + fibrinogen + 10622 H+ + 8022 Pi + 134 tRNA(ala) + 134 tRNA(arg) + 138 tRNA(asn) + 176 tRNA(asp) + 48 tRNA(cys) + 110 tRNA(gln) + 186 tRNA(glu) + 262 tRNA(gly) + 62 tRNA(his) + 104 tRNA(ile) + 166 tRNA(leu) + 154 tRNA(lys) + 48 tRNA(met) + 98 tRNA(phe) + 114 tRNA(pro) + 278 tRNA(ser) + 182 tRNA(thr) + 60 tRNA(trp) + 98 tRNA(tyr) + 122 tRNA(val) in the cytosol. MAR05160, encoded by FGA. Closed in the default model.
- 1218 ATP + 31 glycyl-tRNA(gly) + 1219 H2O + 30 L-alanyl-tRNA(ala) + 9 L-arginyl-tRNA(arg) + 21 L-asparaginyl-tRNA(asn) + 25 L-aspartyl-tRNA(asp) + 12 L-cysteinyl-tRNA(cys) + 17 L-glutaminyl-tRNA(gln) + 25 L-glutamyl-tRNA(glu) + 13 L-histidyl-tRNA(his) + 18 L-isoleucyl-tRNA(ile) + 31 L-leucyl-tRNA(leu) + 35 L-lysyl-tRNA(lys) + 5 L-methionyl-tRNA(met) + 8 L-phenylalanyl-tRNA(phe) + 21 L-prolyl-tRNA(pro) + 18 L-seryl-tRNA(ser) + 22 L-threonyl-tRNA(thr) + 8 L-tryptophanyl-tRNA(trp) + 21 L-tyrosyl-tRNA(tyr) + 36 L-valyl-tRNA(val) → 1218 ADP + 1618 H+ + haptoglobin + 1218 Pi + 30 tRNA(ala) + 9 tRNA(arg) + 21 tRNA(asn) + 25 tRNA(asp) + 12 tRNA(cys) + 17 tRNA(gln) + 25 tRNA(glu) + 31 tRNA(gly) + 13 tRNA(his) + 18 tRNA(ile) + 31 tRNA(leu) + 35 tRNA(lys) + 5 tRNA(met) + 8 tRNA(phe) + 21 tRNA(pro) + 18 tRNA(ser) + 22 tRNA(thr) + 8 tRNA(trp) + 21 tRNA(tyr) + 36 tRNA(val) in the cytosol. MAR05161, no gene assigned. Closed in the default model.
- 2430 ATP + 62 glycyl-tRNA(gly) + 2431 H2O + 37 L-alanyl-tRNA(ala) + 42 L-arginyl-tRNA(arg) + 40 L-asparaginyl-tRNA(asn) + 36 L-aspartyl-tRNA(asp) + 48 L-cysteinyl-tRNA(cys) + 31 L-glutaminyl-tRNA(gln) + 56 L-glutamyl-tRNA(glu) + 24 L-histidyl-tRNA(his) + 22 L-isoleucyl-tRNA(ile) + 48 L-leucyl-tRNA(leu) + 49 L-lysyl-tRNA(lys) + 11 L-methionyl-tRNA(met) + 21 L-phenylalanyl-tRNA(phe) + 69 L-prolyl-tRNA(pro) + 56 L-seryl-tRNA(ser) + 61 L-threonyl-tRNA(thr) + 19 L-tryptophanyl-tRNA(trp) + 30 L-tyrosyl-tRNA(tyr) + 48 L-valyl-tRNA(val) → 2430 ADP + 3239 H+ + 2430 Pi + plasminogen + 37 tRNA(ala) + 42 tRNA(arg) + 40 tRNA(asn) + 36 tRNA(asp) + 48 tRNA(cys) + 31 tRNA(gln) + 56 tRNA(glu) + 62 tRNA(gly) + 24 tRNA(his) + 22 tRNA(ile) + 48 tRNA(leu) + 49 tRNA(lys) + 11 tRNA(met) + 21 tRNA(phe) + 69 tRNA(pro) + 56 tRNA(ser) + 61 tRNA(thr) + 19 tRNA(trp) + 30 tRNA(tyr) + 48 tRNA(val) in the cytosol. MAR05162, encoded by PLG. Closed in the default model.
- 1866 ATP + 49 glycyl-tRNA(gly) + 1867 H2O + 42 L-alanyl-tRNA(ala) + 44 L-arginyl-tRNA(arg) + 25 L-asparaginyl-tRNA(asn) + 35 L-aspartyl-tRNA(asp) + 26 L-cysteinyl-tRNA(cys) + 26 L-glutaminyl-tRNA(gln) + 51 L-glutamyl-tRNA(glu) + 13 L-histidyl-tRNA(his) + 22 L-isoleucyl-tRNA(ile) + 51 L-leucyl-tRNA(leu) + 29 L-lysyl-tRNA(lys) + 9 L-methionyl-tRNA(met) + 21 L-phenylalanyl-tRNA(phe) + 33 L-prolyl-tRNA(pro) + 38 L-seryl-tRNA(ser) + 36 L-threonyl-tRNA(thr) + 14 L-tryptophanyl-tRNA(trp) + 21 L-tyrosyl-tRNA(tyr) + 37 L-valyl-tRNA(val) → 1866 ADP + 2475 H+ + 1866 Pi + prothrombin + 42 tRNA(ala) + 44 tRNA(arg) + 25 tRNA(asn) + 35 tRNA(asp) + 26 tRNA(cys) + 26 tRNA(gln) + 51 tRNA(glu) + 49 tRNA(gly) + 13 tRNA(his) + 22 tRNA(ile) + 51 tRNA(leu) + 29 tRNA(lys) + 9 tRNA(met) + 21 tRNA(phe) + 33 tRNA(pro) + 38 tRNA(ser) + 36 tRNA(thr) + 14 tRNA(trp) + 21 tRNA(tyr) + 37 tRNA(val) in the cytosol. MAR05163, encoded by F2. Closed in the default model.
- 2094 ATP + 52 glycyl-tRNA(gly) + 2095 H2O + 61 L-alanyl-tRNA(ala) + 27 L-arginyl-tRNA(arg) + 34 L-asparaginyl-tRNA(asn) + 45 L-aspartyl-tRNA(asp) + 40 L-cysteinyl-tRNA(cys) + 17 L-glutaminyl-tRNA(gln) + 42 L-glutamyl-tRNA(glu) + 19 L-histidyl-tRNA(his) + 15 L-isoleucyl-tRNA(ile) + 65 L-leucyl-tRNA(leu) + 58 L-lysyl-tRNA(lys) + 10 L-methionyl-tRNA(met) + 28 L-phenylalanyl-tRNA(phe) + 32 L-prolyl-tRNA(pro) + 41 L-seryl-tRNA(ser) + 30 L-threonyl-tRNA(thr) + 8 L-tryptophanyl-tRNA(trp) + 26 L-tyrosyl-tRNA(tyr) + 48 L-valyl-tRNA(val) → MAM00186c + 2094 ADP + 2790 H+ + 2094 Pi + 61 tRNA(ala) + 27 tRNA(arg) + 34 tRNA(asn) + 45 tRNA(asp) + 40 tRNA(cys) + 17 tRNA(gln) + 42 tRNA(glu) + 52 tRNA(gly) + 19 tRNA(his) + 15 tRNA(ile) + 65 tRNA(leu) + 58 tRNA(lys) + 10 tRNA(met) + 28 tRNA(phe) + 32 tRNA(pro) + 41 tRNA(ser) + 30 tRNA(thr) + 8 tRNA(trp) + 26 tRNA(tyr) + 48 tRNA(val) in the cytosol. MAR05164, encoded by TFRC.
- 951 ATP + 18 glycyl-tRNA(gly) + 952 H2O + 39 L-alanyl-tRNA(ala) + 34 L-arginyl-tRNA(arg) + L-asparaginyl-tRNA(asn) + 11 L-aspartyl-tRNA(asp) + 2 L-cysteinyl-tRNA(cys) + 32 L-glutaminyl-tRNA(gln) + 40 L-glutamyl-tRNA(glu) + 2 L-histidyl-tRNA(his) + 2 L-isoleucyl-tRNA(ile) + 41 L-leucyl-tRNA(leu) + 13 L-lysyl-tRNA(lys) + 8 L-methionyl-tRNA(met) + 4 L-phenylalanyl-tRNA(phe) + 8 L-prolyl-tRNA(pro) + 14 L-seryl-tRNA(ser) + 12 L-threonyl-tRNA(thr) + 8 L-tryptophanyl-tRNA(trp) + 4 L-tyrosyl-tRNA(tyr) + 24 L-valyl-tRNA(val) → 951 ADP + apoE + 1264 H+ + 951 Pi + 39 tRNA(ala) + 34 tRNA(arg) + tRNA(asn) + 11 tRNA(asp) + 2 tRNA(cys) + 32 tRNA(gln) + 40 tRNA(glu) + 18 tRNA(gly) + 2 tRNA(his) + 2 tRNA(ile) + 41 tRNA(leu) + 13 tRNA(lys) + 8 tRNA(met) + 4 tRNA(phe) + 8 tRNA(pro) + 14 tRNA(ser) + 12 tRNA(thr) + 8 tRNA(trp) + 4 tRNA(tyr) + 24 tRNA(val) in the cytosol. MAR05165, encoded by APOE. Closed in the default model.
- 801 ATP + 11 glycyl-tRNA(gly) + 802 H2O + 23 L-alanyl-tRNA(ala) + 17 L-arginyl-tRNA(arg) + 5 L-asparaginyl-tRNA(asn) + 16 L-aspartyl-tRNA(asp) + 19 L-glutaminyl-tRNA(gln) + 30 L-glutamyl-tRNA(glu) + 6 L-histidyl-tRNA(his) + 41 L-leucyl-tRNA(leu) + 22 L-lysyl-tRNA(lys) + 4 L-methionyl-tRNA(met) + 8 L-phenylalanyl-tRNA(phe) + 10 L-prolyl-tRNA(pro) + 16 L-seryl-tRNA(ser) + 12 L-threonyl-tRNA(thr) + 5 L-tryptophanyl-tRNA(trp) + 7 L-tyrosyl-tRNA(tyr) + 15 L-valyl-tRNA(val) → 801 ADP + apoA1 + 1061 H+ + 801 Pi + 23 tRNA(ala) + 17 tRNA(arg) + 5 tRNA(asn) + 16 tRNA(asp) + 19 tRNA(gln) + 30 tRNA(glu) + 11 tRNA(gly) + 6 tRNA(his) + 41 tRNA(leu) + 22 tRNA(lys) + 4 tRNA(met) + 8 tRNA(phe) + 10 tRNA(pro) + 16 tRNA(ser) + 12 tRNA(thr) + 5 tRNA(trp) + 7 tRNA(tyr) + 15 tRNA(val) in the cytosol. MAR05166 (EC 3.4.24.19), encoded by BMP1. Closed in the default model.
- 315 ATP + 5 glycyl-tRNA(gly) + 316 H2O + 8 L-alanyl-tRNA(ala) + 3 L-asparaginyl-tRNA(asn) + 7 L-aspartyl-tRNA(asp) + 5 L-cysteinyl-tRNA(cys) + 5 L-glutaminyl-tRNA(gln) + 10 L-glutamyl-tRNA(glu) + L-histidyl-tRNA(his) + 4 L-isoleucyl-tRNA(ile) + 6 L-leucyl-tRNA(leu) + 12 L-lysyl-tRNA(lys) + 3 L-methionyl-tRNA(met) + 9 L-phenylalanyl-tRNA(phe) + 3 L-prolyl-tRNA(pro) + 7 L-seryl-tRNA(ser) + 4 L-threonyl-tRNA(thr) + L-tryptophanyl-tRNA(trp) + L-tyrosyl-tRNA(tyr) + 11 L-valyl-tRNA(val) → 315 ADP + 415 H+ + 315 Pi + thioredoxin + 8 tRNA(ala) + 3 tRNA(asn) + 7 tRNA(asp) + 5 tRNA(cys) + 5 tRNA(gln) + 10 tRNA(glu) + 5 tRNA(gly) + tRNA(his) + 4 tRNA(ile) + 6 tRNA(leu) + 12 tRNA(lys) + 3 tRNA(met) + 9 tRNA(phe) + 3 tRNA(pro) + 7 tRNA(ser) + 4 tRNA(thr) + tRNA(trp) + tRNA(tyr) + 11 tRNA(val) in the cytosol. MAR05167, no gene assigned. PMID 14702039, 15164053, 16097034, 1874447, 1998498, 2176490, 2785919, 3170595. Closed in the default model.
- 498 ATP + 10 glycyl-tRNA(gly) + 499 H2O + 11 L-alanyl-tRNA(ala) + 9 L-arginyl-tRNA(arg) + 4 L-asparaginyl-tRNA(asn) + 12 L-aspartyl-tRNA(asp) + 3 L-cysteinyl-tRNA(cys) + 10 L-glutaminyl-tRNA(gln) + 6 L-glutamyl-tRNA(glu) + 3 L-histidyl-tRNA(his) + 9 L-isoleucyl-tRNA(ile) + 15 L-leucyl-tRNA(leu) + 11 L-lysyl-tRNA(lys) + 4 L-methionyl-tRNA(met) + 6 L-phenylalanyl-tRNA(phe) + 12 L-prolyl-tRNA(pro) + 8 L-seryl-tRNA(ser) + 12 L-threonyl-tRNA(thr) + 2 L-tryptophanyl-tRNA(trp) + 2 L-tyrosyl-tRNA(tyr) + 17 L-valyl-tRNA(val) → 498 ADP + 666 H+ + mitothioredoxin + 498 Pi + 11 tRNA(ala) + 9 tRNA(arg) + 4 tRNA(asn) + 12 tRNA(asp) + 3 tRNA(cys) + 10 tRNA(gln) + 6 tRNA(glu) + 10 tRNA(gly) + 3 tRNA(his) + 9 tRNA(ile) + 15 tRNA(leu) + 11 tRNA(lys) + 4 tRNA(met) + 6 tRNA(phe) + 12 tRNA(pro) + 8 tRNA(ser) + 12 tRNA(thr) + 2 tRNA(trp) + 2 tRNA(tyr) + 17 tRNA(val) in the cytosol. MAR05168, no gene assigned. PMID 10591208, 12032145, 12080052, 15461802, 15489334, 16195549. Closed in the default model.
- 855 ATP + 21 glycyl-tRNA(gly) + 856 H2O + 21 L-alanyl-tRNA(ala) + 20 L-arginyl-tRNA(arg) + 11 L-asparaginyl-tRNA(asn) + 10 L-aspartyl-tRNA(asp) + 5 L-cysteinyl-tRNA(cys) + 17 L-glutaminyl-tRNA(gln) + 22 L-glutamyl-tRNA(glu) + 6 L-histidyl-tRNA(his) + 10 L-isoleucyl-tRNA(ile) + 31 L-leucyl-tRNA(leu) + 19 L-lysyl-tRNA(lys) + 12 L-methionyl-tRNA(met) + 6 L-phenylalanyl-tRNA(phe) + 12 L-prolyl-tRNA(pro) + 20 L-seryl-tRNA(ser) + 12 L-threonyl-tRNA(thr) + 5 L-tryptophanyl-tRNA(trp) + 4 L-tyrosyl-tRNA(tyr) + 21 L-valyl-tRNA(val) → 855 ADP + 1147 H+ + 855 Pi + STAR + 21 tRNA(ala) + 20 tRNA(arg) + 11 tRNA(asn) + 10 tRNA(asp) + 5 tRNA(cys) + 17 tRNA(gln) + 22 tRNA(glu) + 21 tRNA(gly) + 6 tRNA(his) + 10 tRNA(ile) + 31 tRNA(leu) + 19 tRNA(lys) + 12 tRNA(met) + 6 tRNA(phe) + 12 tRNA(pro) + 20 tRNA(ser) + 12 tRNA(thr) + 5 tRNA(trp) + 4 tRNA(tyr) + 21 tRNA(val) in the cytosol. MAR05169, no gene assigned. Closed in the default model.
- 579 ATP + 13 glycyl-tRNA(gly) + 580 H2O + 10 L-alanyl-tRNA(ala) + 4 L-arginyl-tRNA(arg) + 3 L-asparaginyl-tRNA(asn) + 9 L-aspartyl-tRNA(asp) + 8 L-cysteinyl-tRNA(cys) + 4 L-glutaminyl-tRNA(gln) + 11 L-glutamyl-tRNA(glu) + 3 L-histidyl-tRNA(his) + 12 L-isoleucyl-tRNA(ile) + 28 L-leucyl-tRNA(leu) + 11 L-lysyl-tRNA(lys) + 4 L-methionyl-tRNA(met) + 5 L-phenylalanyl-tRNA(phe) + 19 L-prolyl-tRNA(pro) + 20 L-seryl-tRNA(ser) + 10 L-threonyl-tRNA(thr) + 3 L-tryptophanyl-tRNA(trp) + 4 L-tyrosyl-tRNA(tyr) + 12 L-valyl-tRNA(val) → 579 ADP + GM2A + 767 H+ + 579 Pi + 10 tRNA(ala) + 4 tRNA(arg) + 3 tRNA(asn) + 9 tRNA(asp) + 8 tRNA(cys) + 4 tRNA(gln) + 11 tRNA(glu) + 13 tRNA(gly) + 3 tRNA(his) + 12 tRNA(ile) + 28 tRNA(leu) + 11 tRNA(lys) + 4 tRNA(met) + 5 tRNA(phe) + 19 tRNA(pro) + 20 tRNA(ser) + 10 tRNA(thr) + 3 tRNA(trp) + 4 tRNA(tyr) + 12 tRNA(val) in the cytosol. MAR05170, no gene assigned. Closed in the default model.
- 975 ATP + 28 glycyl-tRNA(gly) + 976 H2O + 38 L-alanyl-tRNA(ala) + 23 L-arginyl-tRNA(arg) + 5 L-asparaginyl-tRNA(asn) + 14 L-aspartyl-tRNA(asp) + 6 L-cysteinyl-tRNA(cys) + 7 L-glutaminyl-tRNA(gln) + 15 L-glutamyl-tRNA(glu) + 10 L-histidyl-tRNA(his) + 6 L-isoleucyl-tRNA(ile) + 37 L-leucyl-tRNA(leu) + 14 L-lysyl-tRNA(lys) + 14 L-methionyl-tRNA(met) + 10 L-phenylalanyl-tRNA(phe) + 26 L-prolyl-tRNA(pro) + 25 L-seryl-tRNA(ser) + 10 L-threonyl-tRNA(thr) + 3 L-tryptophanyl-tRNA(trp) + 14 L-tyrosyl-tRNA(tyr) + 20 L-valyl-tRNA(val) → 975 ADP + apocytochrome-C + 1308 H+ + 975 Pi + 38 tRNA(ala) + 23 tRNA(arg) + 5 tRNA(asn) + 14 tRNA(asp) + 6 tRNA(cys) + 7 tRNA(gln) + 15 tRNA(glu) + 28 tRNA(gly) + 10 tRNA(his) + 6 tRNA(ile) + 37 tRNA(leu) + 14 tRNA(lys) + 14 tRNA(met) + 10 tRNA(phe) + 26 tRNA(pro) + 25 tRNA(ser) + 10 tRNA(thr) + 3 tRNA(trp) + 14 tRNA(tyr) + 20 tRNA(val) in the cytosol. MAR05171, no gene assigned. Closed in the default model.
- 1050 ATP + 18 glycyl-tRNA(gly) + 1051 H2O + 22 L-alanyl-tRNA(ala) + 12 L-arginyl-tRNA(arg) + 12 L-asparaginyl-tRNA(asn) + 26 L-aspartyl-tRNA(asp) + 6 L-cysteinyl-tRNA(cys) + 14 L-glutaminyl-tRNA(gln) + 15 L-glutamyl-tRNA(glu) + 9 L-histidyl-tRNA(his) + 12 L-isoleucyl-tRNA(ile) + 39 L-leucyl-tRNA(leu) + 18 L-lysyl-tRNA(lys) + 8 L-methionyl-tRNA(met) + 20 L-phenylalanyl-tRNA(phe) + 15 L-prolyl-tRNA(pro) + 31 L-seryl-tRNA(ser) + 25 L-threonyl-tRNA(thr) + 7 L-tryptophanyl-tRNA(trp) + 13 L-tyrosyl-tRNA(tyr) + 28 L-valyl-tRNA(val) → 1050 ADP + glycogenin + 1389 H+ + 1050 Pi + 22 tRNA(ala) + 12 tRNA(arg) + 12 tRNA(asn) + 26 tRNA(asp) + 6 tRNA(cys) + 14 tRNA(gln) + 15 tRNA(glu) + 18 tRNA(gly) + 9 tRNA(his) + 12 tRNA(ile) + 39 tRNA(leu) + 18 tRNA(lys) + 8 tRNA(met) + 20 tRNA(phe) + 15 tRNA(pro) + 31 tRNA(ser) + 25 tRNA(thr) + 7 tRNA(trp) + 13 tRNA(tyr) + 28 tRNA(val) in the cytosol. MAR05172, no gene assigned. PMID 10395894, 10721716, 15489334, 8602861, 8661012. Closed in the default model.
- 1425 ATP + 32 glycyl-tRNA(gly) + 1426 H2O + 34 L-alanyl-tRNA(ala) + 22 L-arginyl-tRNA(arg) + 20 L-asparaginyl-tRNA(asn) + 22 L-aspartyl-tRNA(asp) + 10 L-cysteinyl-tRNA(cys) + 13 L-glutaminyl-tRNA(gln) + 31 L-glutamyl-tRNA(glu) + 16 L-histidyl-tRNA(his) + 25 L-isoleucyl-tRNA(ile) + 38 L-leucyl-tRNA(leu) + 35 L-lysyl-tRNA(lys) + 7 L-methionyl-tRNA(met) + 21 L-phenylalanyl-tRNA(phe) + 20 L-prolyl-tRNA(pro) + 43 L-seryl-tRNA(ser) + 25 L-threonyl-tRNA(thr) + 9 L-tryptophanyl-tRNA(trp) + 17 L-tyrosyl-tRNA(tyr) + 35 L-valyl-tRNA(val) → 1425 ADP + 1904 H+ + LPL + 1425 Pi + 34 tRNA(ala) + 22 tRNA(arg) + 20 tRNA(asn) + 22 tRNA(asp) + 10 tRNA(cys) + 13 tRNA(gln) + 31 tRNA(glu) + 32 tRNA(gly) + 16 tRNA(his) + 25 tRNA(ile) + 38 tRNA(leu) + 35 tRNA(lys) + 7 tRNA(met) + 21 tRNA(phe) + 20 tRNA(pro) + 43 tRNA(ser) + 25 tRNA(thr) + 9 tRNA(trp) + 17 tRNA(tyr) + 35 tRNA(val) in the cytosol. MAR05174, no gene assigned. Closed in the default model.
- 0.6 alanine + 0.377 arginine + 0.2881 asparagine + 0.359 aspartate + 0.145 cysteine + 0.386 glutamate + 0.322 glutamine + 0.538 glycine + 0.143 histidine + 0.324 isoleucine + 0.564 leucine + 0.57 lysine + 0.138 methionine + 0.219 phenylalanine + 0.313 proline + 0.43 serine + 0.386 threonine + 0.044 tryptophan + 0.182 tyrosine + 0.416 valine → [protein] in the cytosol. PROTEIN_BS, no gene assigned.

Genes: ALB, SERPINA3, SERPINA1, APOB, APOC1, APOC2, APOC3, FGA, PLG, F2, TFRC, APOE, BMP1